2702.168 (emmamglass/ProbioticsAndWomensHealth): Phenylalanine metabolism
Organism: Gardnerella vaginalis
8 reactions and 10 genes.
The model file names no subsystems; reactions are grouped by the subsystem or pathway that their identifiers have in BiGG, VMH, KEGG or MetaCyc, so a group may be only a fragment of its pathway.
Identifiers like vei:Veis_0353 are KEGG genes, often of other species, which seem to stand in for this genome's matching genes.

1. 2-phenylacetamide amidohydrolase (rxn32389_c), EC 3.5.1.4
   2-Phenylacetamide + H2O + H+ <=> PACT + NH3  (cytosol)
   Genes: vei:Veis_0353 or lagg:B0E33_10030

2. Phenylacetate-Coa Ligase (rxn30045_c), EC 6.2.1.30
   ATP + CoA + PACT => Phenylacetyl-CoA + PPi + AMP + 2 H+  (cytosol)
   Genes: dwd:DSCW_47150 or dalk:DSCA_28400

3. Acetaldehyde Dehydrogenase (Acetylating) (rxn32711_c), EC 1.2.1.10
   Acetaldehyde + NAD + CoA <=> NADH + Acetyl-CoA + H+  (cytosol)
   Genes: gvh:HMPREF9231_0240

4. Phenylpyruvate keto-enol-isomerase (rxn01004_c), EC 5.3.2.1
   Phenylpyruvate <=> enol-Phenylpyruvate  (cytosol)
   Genes: tee:Tel_09965

5. N-Benzoylglycine amidohydrolase (rxn01037_c), EC 3.5.1.32
   Hippurate + H2O <=> Glycine + Benzoate  (cytosol)
   Genes: spe:Spro_3206

6. trans-Cinnamate,NADH:oxygen oxidoreductase (2,3-hydroxylating) (rxn04598_c), EC 1.14.12.19
   (E)-Cinnamate + NADH + O2 + H+ => cis-3-(3-Carboxyethenyl)-3,5-cyclohexadiene-1,2-diol + NAD  (cytosol)
   Genes: soh:D1869_14870

7. 3-phenylpropanoate,NADH:oxygen oxidoreductase (2,3-hydroxylating) (rxn04597_c), EC 1.14.12.19
   Phenylpropanoate + NADH + O2 + H+ => cis-3-(3-carboxyethyl)-3,5-cyclohexadiene-1,2-diol + NAD  (cytosol)
   Genes: soh:D1869_14870

8. Phenylalanine Transaminase (rxn38254_c), EC 2.6.1.1, 2.6.1.5, 2.6.1.57
   L-Glutamate + Phenylpyruvate <=> 2-Oxoglutarate + L-Phenylalanine  (cytosol)
   Genes: gvg:HMPREF0421_20325 or gvg:HMPREF0421_21299

Genes: vei:Veis_0353, lagg:B0E33_10030, dwd:DSCW_47150, dalk:DSCA_28400, gvh:HMPREF9231_0240, tee:Tel_09965, spe:Spro_3206, soh:D1869_14870, gvg:HMPREF0421_20325, gvg:HMPREF0421_21299